Biosynthesis of siderophore group nonribosomal peptides in Filifactor alocis (strain ATCC 35896 / D40 B5)
Subsystem of Path2Models BMID000000140685, a genome-scale metabolic model of Filifactor alocis (strain ATCC 35896 / D40 B5). It holds 3 reactions and 4 genes.
The model assigns no subsystems; reactions are grouped by the KEGG pathway of their KEGG reaction, so a group may be only a fragment of its pathway. Arrows are two-way because the pipeline did not curate directions.

1. 2,3-dihydro-2,3-dihydroxybenzoate:NAD+ oxidoreductase, EC 1.3.1.28
   H(+) + NADH(2-) + 2,3-dihydroxybenzoate <-> 2,3-dihydroxy-2,3-dihydrobenzoate + NAD(+)  (intracellular)
   Genes: MetaCyc_GHHW_1556_MONOMER

2. Isochorismate pyruvate-hydrolase, EC 3.3.2.1
   H2O + isochorismate(2-) <-> 2,3-dihydroxy-2,3-dihydrobenzoate + pyruvate  (intracellular)
   Genes: MetaCyc_GHHW_70_MONOMER or MetaCyc_GHHW_564_MONOMER or MetaCyc_GHHW_961_MONOMER

3. chorismate hydroxymutase, EC 5.4.4.2, 5.4.99.6
   chorismate(2-) <-> isochorismate(2-)  (intracellular)